Vitamin B6 metabolism in an organism or community that the file does not name
Subsystem of bin20.mdl (vicru93/Community-scale-metabolic-modelling-in-AD), a genome-scale metabolic model of an organism or community that the file does not name. It holds 6 reactions and 12 genes.
The model file names no subsystems; reactions are grouped by the subsystem or pathway that their identifiers have in BiGG, VMH, KEGG or MetaCyc, so a group may be only a fragment of its pathway.

1. pyridoxine 5'-phosphate synthase (rxn04070_c0), EC 2.6.99.2
   1-deoxy-D-xylulose5-phosphate + 3-Amino-2-oxopropyl phosphate -> 2 H2O + Phosphate + H+ + Pyridoxine phosphate  (cytosol)
   Genes: bin20.fa_assembly.RAST.CDS.1835 and bin20.fa_assembly.RAST.CDS.1835_mRNA

2. Pyridoxine 5-phosphate:oxygen oxidoreductase (deaminating) (rxn00209_c0), EC 1.4.3.5
   O2 + Pyridoxine phosphate -> Pyridoxal phosphate + H2O2  (cytosol)
   Genes: bin20.fa_assembly.RAST.CDS.84 and bin20.fa_assembly.RAST.CDS.1423_mRNA and bin20.fa_assembly.RAST.CDS.2564_mRNA and bin20.fa_assembly.RAST.CDS.2564 and bin20.fa_assembly.RAST.CDS.1423 and bin20.fa_assembly.RAST.CDS.84_mRNA

3. Pyridoxamine-5'-phosphate:oxygen oxidoreductase (deaminating) (rxn00208_c0), EC 1.4.3.5
   H2O + O2 + Pyridoxamine phosphate -> NH3 + Pyridoxal phosphate + H2O2  (cytosol)
   Genes: bin20.fa_assembly.RAST.CDS.84 and bin20.fa_assembly.RAST.CDS.1423_mRNA and bin20.fa_assembly.RAST.CDS.2564_mRNA and bin20.fa_assembly.RAST.CDS.2564 and bin20.fa_assembly.RAST.CDS.1423 and bin20.fa_assembly.RAST.CDS.84_mRNA

4. NAD-dependent threonine 4-phosphate dehydrogenase (rxn03951_c0), EC 1.1.1.262
   NAD + 4-(Phosphonooxy)-threonine <-> NADH + H+ + 2-Amino-3-oxo-4-phosphonooxybutyrate  (cytosol)
   Genes: bin20.fa_assembly.RAST.CDS.2847 and bin20.fa_assembly.RAST.CDS.2847_mRNA

5. O-Phospho-4-hydroxy-L-threonine:2-oxoglutarate aminotransferase (rxn03445_c0), EC 2.6.1.52
   2-Oxoglutarate + 4-(Phosphonooxy)-threonine <-> L-Glutamate + 2-Oxo-3-hydroxy-4-phosphobutanoate  (cytosol)
   Genes: bin20.fa_assembly.RAST.CDS.1943_mRNA and bin20.fa_assembly.RAST.CDS.1943

6. Pyridoxal 5-phosphate synthase (rxn05144_c0)
   L-Glutamine + Glyceraldehyde3-phosphate + D-Ribulose5-phosphate -> 3 H2O + Phosphate + Pyridoxal phosphate + L-Glutamate + H+  (cytosol)

Genes: bin20.fa_assembly.RAST.CDS.1835, bin20.fa_assembly.RAST.CDS.1835_mRNA, bin20.fa_assembly.RAST.CDS.84, bin20.fa_assembly.RAST.CDS.1423_mRNA, bin20.fa_assembly.RAST.CDS.2564_mRNA, bin20.fa_assembly.RAST.CDS.2564, bin20.fa_assembly.RAST.CDS.1423, bin20.fa_assembly.RAST.CDS.84_mRNA, bin20.fa_assembly.RAST.CDS.2847, bin20.fa_assembly.RAST.CDS.2847_mRNA, bin20.fa_assembly.RAST.CDS.1943_mRNA, bin20.fa_assembly.RAST.CDS.1943